Cysteine and methionine metabolism, Arginine and proline metabolism, beta-Alanine metabolism, Glutathione metabolism in an organism or community that the file does not name
Subsystem of Automatically generated from KEGG database (eljungqvist/eciGEL), a genome-scale metabolic model of an organism or community that the file does not name. It holds 4 reactions and 2 genes.

1. S-adenosylmethioninamine:spermidine 3-aminopropyltransferase (R02869_EXP_1), EC 2.5.1.16, 2.5.1.22
   Spermidine + S-Adenosylmethioninamine + 5.69932 prot_AKU26661.1 -> H+ + 5'-Methylthioadenosine + Spermine  (cytosol)
   Genes: IB49_09580
   Note: Included by getKEGGModelForOrganism (using HMMs)

2. S-adenosylmethioninamine:spermidine 3-aminopropyltransferase (reversible) (R02869_REV_EXP_1), EC 2.5.1.16, 2.5.1.22
   H+ + 5'-Methylthioadenosine + Spermine + 0.348566 prot_AKU26661.1 -> Spermidine + S-Adenosylmethioninamine  (cytosol)
   Genes: IB49_09580
   Note: Included by getKEGGModelForOrganism (using HMMs)

3. S-adenosylmethioninamine:spermidine 3-aminopropyltransferase (R02869_EXP_2), EC 2.5.1.16, 2.5.1.22
   Spermidine + S-Adenosylmethioninamine + 35.2258 prot_AKU25273.1 -> H+ + 5'-Methylthioadenosine + Spermine  (cytosol)
   Genes: IB49_00660
   Note: Included by getKEGGModelForOrganism (using HMMs)

4. S-adenosylmethioninamine:spermidine 3-aminopropyltransferase (reversible) (R02869_REV_EXP_2), EC 2.5.1.16, 2.5.1.22
   H+ + 5'-Methylthioadenosine + Spermine + 1.33748 prot_AKU25273.1 -> Spermidine + S-Adenosylmethioninamine  (cytosol)
   Genes: IB49_00660
   Note: Included by getKEGGModelForOrganism (using HMMs)

Genes: IB49_09580, IB49_00660